iML1515_TGECKO (SchubertP/DeleteriousGenes): Transport, Inner Membrane (part 6 of 6)
Organism: Escherichia coli str. K-12 substr. MG1655
562 reactions and 298 genes.

- Methanol [periplasm] → Methanol [cytosol] + flux forward coupling for R_MEOHtrpp [cytosol]. Methanol reversible transport via diffusion (periplasm), no gene assigned. Rhea 34871, 34872; MetaNetX MNXR101464.
- Methanol [cytosol] → Methanol [periplasm] + flux reverse coupling for R_MEOHtrpp [cytosol]. Methanol reversible transport via diffusion (periplasm) (rev), no gene assigned. Rhea 34871, 34872; MetaNetX MNXR101464.
- Ethanol [periplasm] → Ethanol [cytosol] + flux forward coupling for R_ETOHtrpp [cytosol]. Ethanol reversible transport via diffusion (periplasm), no gene assigned. Rhea 35267, 35268; MetaNetX MNXR97980.
- Ethanol [cytosol] → Ethanol [periplasm] + flux reverse coupling for R_ETOHtrpp [cytosol]. Ethanol reversible transport via diffusion (periplasm) (rev), no gene assigned. Rhea 35267, 35268; MetaNetX MNXR97980.
- D-Xylonate [periplasm] → D-Xylonate [cytosol] + flux forward coupling for R_DXYLONtpp [cytosol]. D-xylonate reversible tranposrt (periplasm), no gene assigned.
- D-Xylonate [cytosol] → D-Xylonate [periplasm] + flux reverse coupling for R_DXYLONtpp [cytosol]. D-xylonate reversible tranposrt (periplasm) (rev), no gene assigned.
- Glycine betaine [cytosol] + H+ [periplasm] + 1.02205 Multidrug transporter EmrE [cytosol] → Glycine betaine [periplasm] + H+ [cytosol] + flux forward coupling for R_GLYBt3pp [cytosol]. Glycine betaine transport via proton antiport (periplasm), encoded by emrE.
- ATP [cytosol] + Glycine betaine [periplasm] + H2O [cytosol] + 0.436154 Glycine betaine uptake system permease protein YehW [cytosol] + 0.588462 Glycine betaine uptake system ATP-binding protein YehX [cytosol] + 0.703231 Glycine betaine uptake system permease protein YehY [cytosol] + 27.8709 Glycine betaine-binding protein YehZ [cytosol] → ADP [cytosol] + Glycine betaine [cytosol] + H+ [cytosol] + Phosphate [cytosol] + flux forward coupling for R_GLYBabcpp [cytosol]. Glycine betaine transport via ABC system (periplasm) (iso1), encoded by yehW and yehX and yehY and osmF. Rhea 32783, 32784; MetaNetX MNXR100314.
- ATP [cytosol] + Glycine betaine [periplasm] + H2O [cytosol] + 1.50985 Glycine betaine/proline betaine transport system ATP-binding protein ProV [cytosol] + 1.28615 Glycine betaine/proline betaine transport system permease protein ProW [cytosol] + 30.7889 Glycine betaine/proline betaine-binding periplasmic protein [cytosol] → ADP [cytosol] + Glycine betaine [cytosol] + H+ [cytosol] + Phosphate [cytosol] + flux forward coupling for R_GLYBabcpp [cytosol]. Glycine betaine transport via ABC system (periplasm) (iso2), encoded by proV and proW and proX. Rhea 32783, 32784; MetaNetX MNXR100314.
- Glycine betaine [periplasm] + H+ [periplasm] + 2.25987 Uncharacterized transporter YeaV [cytosol] → Glycine betaine [cytosol] + H+ [cytosol] + flux forward coupling for R_GLYBt2pp [cytosol]. Glycine betaine transport via proton symport (periplasm) (iso1), encoded by yeaV. MetaNetX MNXR100315.
- Glycine betaine [periplasm] + H+ [periplasm] + 4.68769 Proline/betaine transporter [cytosol] → Glycine betaine [cytosol] + H+ [cytosol] + flux forward coupling for R_GLYBt2pp [cytosol]. Glycine betaine transport via proton symport (periplasm) (iso2), encoded by proP. MetaNetX MNXR100315.
- (2R,4S)-2-methyl-2,3,3,4-tetrahydroxytetrahydrofuran [cytosol] + 1.6044 AI-2 transport protein TqsA [cytosol] → (2R,4S)-2-methyl-2,3,3,4-tetrahydroxytetrahydrofuran [periplasm] + flux forward coupling for R_AI2tpp [cytosol]. Quorum signal AI-2 exporter, encoded by tqsA.
- ATP [cytosol] + H2O [cytosol] + (2R,4S)-2-methyl-2,3,3,4-tetrahydroxytetrahydrofuran [periplasm] + 1.90841 Autoinducer 2 import ATP-binding protein LsrA [cytosol] + 0.622137 Autoinducer 2 import system permease protein LsrC [cytosol] + 0.588991 Autoinducer 2 import system permease protein LsrD [cytosol] + 31.3547 Autoinducer 2-binding protein LsrB [cytosol] → ADP [cytosol] + H+ [cytosol] + (2R,4S)-2-methyl-2,3,3,4-tetrahydroxytetrahydrofuran [cytosol] + Phosphate [cytosol] + flux forward coupling for R_AI2abcpp [cytosol]. Autoinducer-2 ABC transporter, encoded by lsrA and lsrC and lsrD and lsrB.
- L-Tryptophan [cytosol] + 1.34782 Aromatic amino acid exporter YddG [cytosol] → L-Tryptophan [periplasm] + flux forward coupling for R_TRPtipp [cytosol]. L-tryptophan transport out (periplasm), encoded by yddG.
- H+ [periplasm] + L-Tryptophan [periplasm] + 2.1235 Aromatic amino acid transport protein AroP [cytosol] → H+ [cytosol] + L-Tryptophan [cytosol] + flux forward coupling for R_TRPt2rpp [cytosol]. L-tryptophan reversible transport via proton symport (periplasm) (iso1), encoded by aroP. Rhea 28879, 28880; MetaNetX MNXR104950.
- H+ [cytosol] + L-Tryptophan [cytosol] + 2.1235 Aromatic amino acid transport protein AroP [cytosol] → H+ [periplasm] + L-Tryptophan [periplasm] + flux reverse coupling for R_TRPt2rpp [cytosol]. L-tryptophan reversible transport via proton symport (periplasm) (rev) (iso1), encoded by aroP. Rhea 28879, 28880; MetaNetX MNXR104950.
- H+ [periplasm] + L-Tryptophan [periplasm] + 1.89457 Tryptophan-specific transport protein [cytosol] → H+ [cytosol] + L-Tryptophan [cytosol] + flux forward coupling for R_TRPt2rpp [cytosol]. L-tryptophan reversible transport via proton symport (periplasm) (iso2), encoded by mtr. Rhea 28879, 28880; MetaNetX MNXR104950.
- H+ [cytosol] + L-Tryptophan [cytosol] + 1.89457 Tryptophan-specific transport protein [cytosol] → H+ [periplasm] + L-Tryptophan [periplasm] + flux reverse coupling for R_TRPt2rpp [cytosol]. L-tryptophan reversible transport via proton symport (periplasm) (rev) (iso2), encoded by mtr. Rhea 28879, 28880; MetaNetX MNXR104950.
- H+ [periplasm] + L-Tryptophan [periplasm] + 1.93209 Low affinity tryptophan permease [cytosol] → H+ [cytosol] + L-Tryptophan [cytosol] + flux forward coupling for R_TRPt2rpp [cytosol]. L-tryptophan reversible transport via proton symport (periplasm) (iso3), encoded by tnaB. Rhea 28879, 28880; MetaNetX MNXR104950.
- H+ [cytosol] + L-Tryptophan [cytosol] + 1.93209 Low affinity tryptophan permease [cytosol] → H+ [periplasm] + L-Tryptophan [periplasm] + flux reverse coupling for R_TRPt2rpp [cytosol]. L-tryptophan reversible transport via proton symport (periplasm) (rev) (iso3), encoded by tnaB. Rhea 28879, 28880; MetaNetX MNXR104950.
- L-Tyrosine [cytosol] + 1.34782 Aromatic amino acid exporter YddG [cytosol] → L-Tyrosine [periplasm] + flux forward coupling for R_TYRtipp [cytosol]. L-tyrosine transport out (periplasm), encoded by yddG.
- H+ [periplasm] + L-Tyrosine [periplasm] + 2.1235 Aromatic amino acid transport protein AroP [cytosol] → H+ [cytosol] + L-Tyrosine [cytosol] + flux forward coupling for R_TYRt2rpp [cytosol]. L-tyrosine reversible transport via proton symport (periplasm) (iso1), encoded by aroP. Rhea 28875, 28876; MetaNetX MNXR105003.
- H+ [cytosol] + L-Tyrosine [cytosol] + 2.1235 Aromatic amino acid transport protein AroP [cytosol] → H+ [periplasm] + L-Tyrosine [periplasm] + flux reverse coupling for R_TYRt2rpp [cytosol]. L-tyrosine reversible transport via proton symport (periplasm) (rev) (iso1), encoded by aroP. Rhea 28875, 28876; MetaNetX MNXR105003.
- H+ [periplasm] + L-Tyrosine [periplasm] + 1.82987 Tyrosine-specific transport system [cytosol] → H+ [cytosol] + L-Tyrosine [cytosol] + flux forward coupling for R_TYRt2rpp [cytosol]. L-tyrosine reversible transport via proton symport (periplasm) (iso2), encoded by tyrP. Rhea 28875, 28876; MetaNetX MNXR105003.
- H+ [cytosol] + L-Tyrosine [cytosol] + 1.82987 Tyrosine-specific transport system [cytosol] → H+ [periplasm] + L-Tyrosine [periplasm] + flux reverse coupling for R_TYRt2rpp [cytosol]. L-tyrosine reversible transport via proton symport (periplasm) (rev) (iso2), encoded by tyrP. Rhea 28875, 28876; MetaNetX MNXR105003.
- H+ [periplasm] + Spermidine [cytosol] + 0.500855 Spermidine export protein MdtI [cytosol] + 0.56047 Spermidine export protein MdtJ [cytosol] → H+ [cytosol] + Spermidine [periplasm] + flux forward coupling for R_SPMDt3pp [cytosol]. Spermidine transport out via proton antiport (periplasm), encoded by mdtI and mdtJ. Rhea 28735, 28736; MetaNetX MNXR104497.
- ATP [cytosol] + H2O [cytosol] + Spermidine [periplasm] + 33.2197 Spermidine/putrescine-binding periplasmic protein [cytosol] + 0.497624 Spermidine/putrescine transport system permease protein PotC [cytosol] + 0.530974 Spermidine/putrescine transport system permease protein PotB [cytosol] + 1.47104 Spermidine/putrescine import ATP-binding protein PotA [cytosol] → ADP [cytosol] + H+ [cytosol] + Phosphate [cytosol] + Spermidine [cytosol] + flux forward coupling for R_SPMDabcpp [cytosol]. Spermidine transport via ABC system (periplasm) (iso1) (EC 3.6.3.31), encoded by potD and potC and potB and potA. Rhea 29999, 30000; MetaNetX MNXR104494.
- ATP [cytosol] + H2O [cytosol] + Spermidine [periplasm] + 36.1496 Bifunctional polyhydroxybutyrate synthase / ABC transporter periplasmic binding protein [cytosol] + 0.633179 Uncharacterized ABC transporter ATP-binding protein YdcT [cytosol] + 0.58735 Inner membrane ABC transporter permease protein YdcU [cytosol] + 0.490974 Inner membrane ABC transporter permease protein YdcV [cytosol] → ADP [cytosol] + H+ [cytosol] + Phosphate [cytosol] + Spermidine [cytosol] + flux forward coupling for R_SPMDabcpp [cytosol]. Spermidine transport via ABC system (periplasm) (iso2) (EC 3.6.3.31), encoded by ydcS and ydcT and ydcU and ydcV. Rhea 29999, 30000; MetaNetX MNXR104494.
- L-Phenylalanine [cytosol] + 1.34782 Aromatic amino acid exporter YddG [cytosol] → L-Phenylalanine [periplasm] + flux forward coupling for R_PHEtipp [cytosol]. L-phenylalanine transport out (periplasm), encoded by yddG.
- H+ [periplasm] + L-Phenylalanine [periplasm] + 2.1235 Aromatic amino acid transport protein AroP [cytosol] → H+ [cytosol] + L-Phenylalanine [cytosol] + flux forward coupling for R_PHEt2rpp [cytosol]. L-phenylalanine reversible transport via proton symport (periplasm) (iso1), encoded by aroP. Rhea 28923, 28924; MetaNetX MNXR102635.
- H+ [cytosol] + L-Phenylalanine [cytosol] + 2.1235 Aromatic amino acid transport protein AroP [cytosol] → H+ [periplasm] + L-Phenylalanine [periplasm] + flux reverse coupling for R_PHEt2rpp [cytosol]. L-phenylalanine reversible transport via proton symport (periplasm) (rev) (iso1), encoded by aroP. Rhea 28923, 28924; MetaNetX MNXR102635.
- H+ [periplasm] + L-Phenylalanine [periplasm] + 2.16568 Phenylalanine-specific permease [cytosol] → H+ [cytosol] + L-Phenylalanine [cytosol] + flux forward coupling for R_PHEt2rpp [cytosol]. L-phenylalanine reversible transport via proton symport (periplasm) (iso2), encoded by pheP. Rhea 28923, 28924; MetaNetX MNXR102635.
- H+ [cytosol] + L-Phenylalanine [cytosol] + 2.16568 Phenylalanine-specific permease [cytosol] → H+ [periplasm] + L-Phenylalanine [periplasm] + flux reverse coupling for R_PHEt2rpp [cytosol]. L-phenylalanine reversible transport via proton symport (periplasm) (rev) (iso2), encoded by pheP. Rhea 28923, 28924; MetaNetX MNXR102635.
- Quinate [periplasm] → Quinate [cytosol] + flux forward coupling for R_QUIN2tpp [cytosol]. Quinate transport (periplasm), no gene assigned. Rhea 35195, 35196; MetaNetX MNXR103397.
- Quinate [cytosol] → Quinate [periplasm] + flux reverse coupling for R_QUIN2tpp [cytosol]. Quinate transport (periplasm) (rev), no gene assigned. Rhea 35195, 35196; MetaNetX MNXR103397.
- 4-aminobenzoyl-glutamate [periplasm] + H+ [periplasm] + 2.34556 p-aminobenzoyl-glutamate transport protein [cytosol] → 4-aminobenzoyl-glutamate [cytosol] + H+ [cytosol]. P-aminobenzoyl glutamate:H+ symporter, encoded by abgT.
- 4-aminobenzoyl-glutamate [cytosol] + H+ [cytosol] + 2.34556 p-aminobenzoyl-glutamate transport protein [cytosol] → 4-aminobenzoyl-glutamate [periplasm] + H+ [periplasm]. P-aminobenzoyl glutamate:H+ symporter (rev), encoded by abgT.
- H+ [periplasm] + L-Leucine [periplasm] + 1.97474 Branched-chain amino acid permease BrnQ [cytosol] → H+ [cytosol] + L-Leucine [cytosol] + flux forward coupling for R_LEUt2rpp [cytosol]. L-leucine reversible transport via proton symport (periplasm), encoded by brnQ. MetaNetX MNXR101055.
- H+ [periplasm] + L-Leucine [cytosol] + 0.991496 Leucine efflux protein [cytosol] → H+ [cytosol] + L-Leucine [periplasm] + flux forward coupling for R_LEUt3pp [cytosol]. L-leucine transport out via proton antiport (periplasm) (iso1), encoded by leuE.
- ATP [cytosol] + H2O [cytosol] + L-Leucine [periplasm] + 0.449744 High-affinity branched-chain amino acid transport ATP-binding protein LivF [cytosol] + 0.485932 High-affinity branched-chain amino acid transport ATP-binding protein LivG [cytosol] + 0.790923 High-affinity branched-chain amino acid transport system permease protein LivM [cytosol] + 0.563795 High-affinity branched-chain amino acid transport system permease protein LivH [cytosol] + 33.6573 Leucine-specific-binding protein [cytosol] → ADP [cytosol] + H+ [cytosol] + L-Leucine [cytosol] + Phosphate [cytosol] + flux forward coupling for R_LEUabcpp [cytosol]. L-leucine transport via ABC system (periplasm) (iso1), encoded by livF and livG and livM and livH and livK. Rhea 29807, 29808; MetaNetX MNXR101054.
- H+ [periplasm] + L-Leucine [cytosol] + 1.91359 L-methionine/branched-chain amino acid exporter YjeH [cytosol] → H+ [cytosol] + L-Leucine [periplasm] + flux forward coupling for R_LEUt3pp [cytosol]. L-leucine transport out via proton antiport (periplasm) (iso2), encoded by yjeH.
- ATP [cytosol] + H2O [cytosol] + L-Leucine [periplasm] + 0.449744 High-affinity branched-chain amino acid transport ATP-binding protein LivF [cytosol] + 0.485932 High-affinity branched-chain amino acid transport ATP-binding protein LivG [cytosol] + 0.790923 High-affinity branched-chain amino acid transport system permease protein LivM [cytosol] + 0.563795 High-affinity branched-chain amino acid transport system permease protein LivH [cytosol] + 33.3983 Leu/Ile/Val-binding protein [cytosol] → ADP [cytosol] + H+ [cytosol] + L-Leucine [cytosol] + Phosphate [cytosol] + flux forward coupling for R_LEUabcpp [cytosol]. L-leucine transport via ABC system (periplasm) (iso2), encoded by livF and livG and livM and livH and livJ. Rhea 29807, 29808; MetaNetX MNXR101054.
- H+ [periplasm] + Lactose [periplasm] + 1.98731 Lactose permease [cytosol] → H+ [cytosol] + Lactose [cytosol] + flux forward coupling for R_LCTStpp [cytosol]. Lactose transport via proton symport (periplasm), encoded by lacY. Rhea 28867, 28868; MetaNetX MNXR101025.
- H+ [periplasm] + Lactose [cytosol] + 1.82534 Sugar efflux transporter A [cytosol] → H+ [cytosol] + Lactose [periplasm] + flux forward coupling for R_LCTSt3ipp [cytosol]. Lactose transport via proton aniport (periplasm) (iso1), encoded by setA. Rhea 28863, 28864; MetaNetX MNXR101026.
- H+ [periplasm] + Lactose [cytosol] + 1.81786 Sugar efflux transporter [cytosol] → H+ [cytosol] + Lactose [periplasm] + flux forward coupling for R_LCTSt3ipp [cytosol]. Lactose transport via proton aniport (periplasm) (iso2), encoded by ydeA. Rhea 28863, 28864; MetaNetX MNXR101026.
- H+ [periplasm] + Lactose [cytosol] + 1.82675 Sugar efflux transporter B [cytosol] → H+ [cytosol] + Lactose [periplasm] + flux forward coupling for R_LCTSt3ipp [cytosol]. Lactose transport via proton aniport (periplasm) (iso3), encoded by setB. Rhea 28863, 28864; MetaNetX MNXR101026.
- H+ [periplasm] + Inosine [cytosol] + 1.78812 Purine ribonucleoside efflux pump NepI [cytosol] → H+ [cytosol] + Inosine [periplasm] + flux forward coupling for R_INSt3pp [cytosol]. Inosine transport out via proton antiport (perisplasm), encoded by nepI.
- H+ [periplasm] + Inosine [periplasm] + 1.85795 Nucleoside permease NupC [cytosol] → H+ [cytosol] + Inosine [cytosol] + flux forward coupling for R_INSt2pp [cytosol]. Inosine transport in via proton symport (periplasm) (iso1), encoded by nupC. Rhea 29963, 29964; MetaNetX MNXR100850.
- H+ [periplasm] + Inosine [periplasm] + 1.97179 Xanthosine permease [cytosol] → H+ [cytosol] + Inosine [cytosol] + flux forward coupling for R_INSt2pp [cytosol]. Inosine transport in via proton symport (periplasm) (iso2), encoded by xapB. Rhea 29963, 29964; MetaNetX MNXR100850.
- H+ [periplasm] + Inosine [periplasm] + 1.98244 Nucleoside permease NupG [cytosol] → H+ [cytosol] + Inosine [cytosol] + flux forward coupling for R_INSt2pp [cytosol]. Inosine transport in via proton symport (periplasm) (iso3), encoded by nupG. Rhea 29963, 29964; MetaNetX MNXR100850.
- Uracil [cytosol] → Uracil [periplasm] + flux forward coupling for R_URAtpp [cytosol]. Uracil export via facillitated diffusion (periplasm), no gene assigned.
- H+ [periplasm] + Uracil [periplasm] + 1.94688 Putative pyrimidine permease RutG [cytosol] → H+ [cytosol] + Uracil [cytosol] + flux forward coupling for R_URAt2pp [cytosol]. Uracil transport in via proton symport (periplasm) (iso1), encoded by rutG. Rhea 29239, 29240; MetaNetX MNXR105148.
- H+ [periplasm] + Uracil [periplasm] + 3.85128 Uracil permease [cytosol] → H+ [cytosol] + Uracil [cytosol] + flux forward coupling for R_URAt2pp [cytosol]. Uracil transport in via proton symport (periplasm) (iso2), encoded by uraA. Rhea 29239, 29240; MetaNetX MNXR105148.
- Adenine [periplasm] + H+ [periplasm] + 2.08838 Xanthine permease XanP [cytosol] → Adenine [cytosol] + H+ [cytosol] + flux forward coupling for R_ADEt2rpp [cytosol]. Adenine transport via proton symport (reversible) (periplasm) (iso1), encoded by xanP. Rhea 28719, 28720; MetaNetX MNXR95446.
- Adenine [cytosol] + H+ [cytosol] + 2.08838 Xanthine permease XanP [cytosol] → Adenine [periplasm] + H+ [periplasm] + flux reverse coupling for R_ADEt2rpp [cytosol]. Adenine transport via proton symport (reversible) (periplasm) (rev) (iso1), encoded by xanP. Rhea 28719, 28720; MetaNetX MNXR95446.
- Adenine [periplasm] + H+ [periplasm] + 2.00573 Adenine permease AdeQ [cytosol] → Adenine [cytosol] + H+ [cytosol] + flux forward coupling for R_ADEt2rpp [cytosol]. Adenine transport via proton symport (reversible) (periplasm) (iso2), encoded by adeQ. Rhea 28719, 28720; MetaNetX MNXR95446.
- Adenine [cytosol] + H+ [cytosol] + 2.00573 Adenine permease AdeQ [cytosol] → Adenine [periplasm] + H+ [periplasm] + flux reverse coupling for R_ADEt2rpp [cytosol]. Adenine transport via proton symport (reversible) (periplasm) (rev) (iso2), encoded by adeQ. Rhea 28719, 28720; MetaNetX MNXR95446.
- Adenine [periplasm] + H+ [periplasm] + 2.00282 Adenine permease AdeP [cytosol] → Adenine [cytosol] + H+ [cytosol] + flux forward coupling for R_ADEt2rpp [cytosol]. Adenine transport via proton symport (reversible) (periplasm) (iso3), encoded by adeP. Rhea 28719, 28720; MetaNetX MNXR95446.
- Adenine [cytosol] + H+ [cytosol] + 2.00282 Adenine permease AdeP [cytosol] → Adenine [periplasm] + H+ [periplasm] + flux reverse coupling for R_ADEt2rpp [cytosol]. Adenine transport via proton symport (reversible) (periplasm) (rev) (iso3), encoded by adeP. Rhea 28719, 28720; MetaNetX MNXR95446.
- Hypoxanthine [periplasm] + 1.95346 Guanine/hypoxanthine permease GhxP [cytosol] → Hypoxanthine [cytosol] + flux forward coupling for R_HYXNtpp [cytosol]. Hypoxanthine transport (periplasm) (iso1), encoded by ghxP. MetaNetX MNXR100749.
- Hypoxanthine [cytosol] + 1.95346 Guanine/hypoxanthine permease GhxP [cytosol] → Hypoxanthine [periplasm] + flux reverse coupling for R_HYXNtpp [cytosol]. Hypoxanthine transport (periplasm) (rev) (iso1), encoded by ghxP. MetaNetX MNXR100749.
- Hypoxanthine [periplasm] + 1.99821 Guanine/hypoxanthine permease GhxQ [cytosol] → Hypoxanthine [cytosol] + flux forward coupling for R_HYXNtpp [cytosol]. Hypoxanthine transport (periplasm) (iso2), encoded by ghxQ. MetaNetX MNXR100749.
- Hypoxanthine [cytosol] + 1.99821 Guanine/hypoxanthine permease GhxQ [cytosol] → Hypoxanthine [periplasm] + flux reverse coupling for R_HYXNtpp [cytosol]. Hypoxanthine transport (periplasm) (rev) (iso2), encoded by ghxQ. MetaNetX MNXR100749.
- D-Galactarate [periplasm] + H+ [periplasm] + 2.10009 Probable galactarate/D-glucarate transporter GudP [cytosol] → D-Galactarate [cytosol] + H+ [cytosol] + flux forward coupling for R_GALCTt2rpp [cytosol]. D-galactarte transport via proton symport, reversible (periplasm) (iso1), encoded by gudP. MetaNetX MNXR99962.
- D-Galactarate [cytosol] + H+ [cytosol] + 2.10009 Probable galactarate/D-glucarate transporter GudP [cytosol] → D-Galactarate [periplasm] + H+ [periplasm] + flux reverse coupling for R_GALCTt2rpp [cytosol]. D-galactarte transport via proton symport, reversible (periplasm) (rev) (iso1), encoded by gudP. MetaNetX MNXR99962.
- D-Galactarate [periplasm] + H+ [periplasm] + 2.0944 Probable galactarate/D-glucarate transporter GarP [cytosol] → D-Galactarate [cytosol] + H+ [cytosol] + flux forward coupling for R_GALCTt2rpp [cytosol]. D-galactarte transport via proton symport, reversible (periplasm) (iso2), encoded by garP. MetaNetX MNXR99962.
- D-Galactarate [cytosol] + H+ [cytosol] + 2.0944 Probable galactarate/D-glucarate transporter GarP [cytosol] → D-Galactarate [periplasm] + H+ [periplasm] + flux reverse coupling for R_GALCTt2rpp [cytosol]. D-galactarte transport via proton symport, reversible (periplasm) (rev) (iso2), encoded by garP. MetaNetX MNXR99962.
- Formate [cytosol] + 6.62201 Formate channel FocA [cytosol] → Formate [periplasm] + flux forward coupling for R_FORtppi [cytosol]. Formate transport via diffusion (cytoplasm to periplasm) (iso1), encoded by focA. Rhea 29679, 29680; MetaNetX MNXR99620.
- Formate [periplasm] + H+ [periplasm] + 6.62201 Formate channel FocA [cytosol] → Formate [cytosol] + H+ [cytosol] + flux forward coupling for R_FORt2pp [cytosol]. Formate transport via proton symport (uptake only, periplasm) (iso1), encoded by focA. MetaNetX MNXR99621.
- Formate [cytosol] + 1.3062 Formate channel FocB [cytosol] → Formate [periplasm] + flux forward coupling for R_FORtppi [cytosol]. Formate transport via diffusion (cytoplasm to periplasm) (iso2), encoded by focB. Rhea 29679, 29680; MetaNetX MNXR99620.
- Formate [periplasm] + H+ [periplasm] + 1.3062 Formate channel FocB [cytosol] → Formate [cytosol] + H+ [cytosol] + flux forward coupling for R_FORt2pp [cytosol]. Formate transport via proton symport (uptake only, periplasm) (iso2), encoded by focB. MetaNetX MNXR99621.
- H+ [periplasm] + L-Lactate [periplasm] + 2.51795 Glycolate permease GlcA [cytosol] → H+ [cytosol] + L-Lactate [cytosol] + flux forward coupling for R_L_LACt2rpp [cytosol]. L-lactate reversible transport via proton symport (periplasm) (iso1), encoded by glcA. Rhea 29415, 29416; MetaNetX MNXR101277.
- H+ [cytosol] + L-Lactate [cytosol] + 2.51795 Glycolate permease GlcA [cytosol] → H+ [periplasm] + L-Lactate [periplasm] + flux reverse coupling for R_L_LACt2rpp [cytosol]. L-lactate reversible transport via proton symport (periplasm) (rev) (iso1), encoded by glcA. Rhea 29415, 29416; MetaNetX MNXR101277.
- H+ [periplasm] + L-Lactate [periplasm] + 2.52855 L-lactate permease [cytosol] → H+ [cytosol] + L-Lactate [cytosol] + flux forward coupling for R_L_LACt2rpp [cytosol]. L-lactate reversible transport via proton symport (periplasm) (iso2), encoded by lldP. Rhea 29415, 29416; MetaNetX MNXR101277.
- H+ [cytosol] + L-Lactate [cytosol] + 2.52855 L-lactate permease [cytosol] → H+ [periplasm] + L-Lactate [periplasm] + flux reverse coupling for R_L_LACt2rpp [cytosol]. L-lactate reversible transport via proton symport (periplasm) (rev) (iso2), encoded by lldP. Rhea 29415, 29416; MetaNetX MNXR101277.
- (R)-Glycerate [periplasm] + H+ [periplasm] + 2.10009 Probable galactarate/D-glucarate transporter GudP [cytosol] → (R)-Glycerate [cytosol] + H+ [cytosol] + flux forward coupling for R_GLYCAt2rpp [cytosol]. D-glycerate transport via proton symport, reversible (periplasm) (iso1), encoded by gudP. MetaNetX MNXR100322.
- (R)-Glycerate [cytosol] + H+ [cytosol] + 2.10009 Probable galactarate/D-glucarate transporter GudP [cytosol] → (R)-Glycerate [periplasm] + H+ [periplasm] + flux reverse coupling for R_GLYCAt2rpp [cytosol]. D-glycerate transport via proton symport, reversible (periplasm) (rev) (iso1), encoded by gudP. MetaNetX MNXR100322.
- (R)-Glycerate [periplasm] + H+ [periplasm] + 2.0944 Probable galactarate/D-glucarate transporter GarP [cytosol] → (R)-Glycerate [cytosol] + H+ [cytosol] + flux forward coupling for R_GLYCAt2rpp [cytosol]. D-glycerate transport via proton symport, reversible (periplasm) (iso2), encoded by garP. MetaNetX MNXR100322.
- (R)-Glycerate [cytosol] + H+ [cytosol] + 2.0944 Probable galactarate/D-glucarate transporter GarP [cytosol] → (R)-Glycerate [periplasm] + H+ [periplasm] + flux reverse coupling for R_GLYCAt2rpp [cytosol]. D-glycerate transport via proton symport, reversible (periplasm) (rev) (iso2), encoded by garP. MetaNetX MNXR100322.
- D-Gluconate [periplasm] + H+ [periplasm] + 1.9644 High-affinity gluconate transporter [cytosol] → D-Gluconate [cytosol] + H+ [cytosol] + flux forward coupling for R_GLCNt2rpp [cytosol]. D-gluconate transport via proton symport, reversible (periplasm) (iso1), encoded by gntT. Rhea 28831, 28832; MetaNetX MNXR100209.
- D-Gluconate [cytosol] + H+ [cytosol] + 1.9644 High-affinity gluconate transporter [cytosol] → D-Gluconate [periplasm] + H+ [periplasm] + flux reverse coupling for R_GLCNt2rpp [cytosol]. D-gluconate transport via proton symport, reversible (periplasm) (rev) (iso1), encoded by gntT. Rhea 28831, 28832; MetaNetX MNXR100209.
- D-Gluconate [periplasm] + H+ [periplasm] + 1.96756 Gnt-II system L-idonate transporter [cytosol] → D-Gluconate [cytosol] + H+ [cytosol] + flux forward coupling for R_GLCNt2rpp [cytosol]. D-gluconate transport via proton symport, reversible (periplasm) (iso2), encoded by idnT. Rhea 28831, 28832; MetaNetX MNXR100209.
- D-Gluconate [cytosol] + H+ [cytosol] + 1.96756 Gnt-II system L-idonate transporter [cytosol] → D-Gluconate [periplasm] + H+ [periplasm] + flux reverse coupling for R_GLCNt2rpp [cytosol]. D-gluconate transport via proton symport, reversible (periplasm) (rev) (iso2), encoded by idnT. Rhea 28831, 28832; MetaNetX MNXR100209.
- D-Gluconate [periplasm] + H+ [periplasm] + 2.01444 High-affinity gluconate transporter [cytosol] → D-Gluconate [cytosol] + H+ [cytosol] + flux forward coupling for R_GLCNt2rpp [cytosol]. D-gluconate transport via proton symport, reversible (periplasm) (iso3), encoded by gntP. Rhea 28831, 28832; MetaNetX MNXR100209.
- D-Gluconate [cytosol] + H+ [cytosol] + 2.01444 High-affinity gluconate transporter [cytosol] → D-Gluconate [periplasm] + H+ [periplasm] + flux reverse coupling for R_GLCNt2rpp [cytosol]. D-gluconate transport via proton symport, reversible (periplasm) (rev) (iso3), encoded by gntP. Rhea 28831, 28832; MetaNetX MNXR100209.
- D-Gluconate [periplasm] + H+ [periplasm] + 1.98359 Low-affinity gluconate transporter [cytosol] → D-Gluconate [cytosol] + H+ [cytosol] + flux forward coupling for R_GLCNt2rpp [cytosol]. D-gluconate transport via proton symport, reversible (periplasm) (iso4), encoded by gntU. Rhea 28831, 28832; MetaNetX MNXR100209.
- D-Gluconate [cytosol] + H+ [cytosol] + 1.98359 Low-affinity gluconate transporter [cytosol] → D-Gluconate [periplasm] + H+ [periplasm] + flux reverse coupling for R_GLCNt2rpp [cytosol]. D-gluconate transport via proton symport, reversible (periplasm) (rev) (iso4), encoded by gntU. Rhea 28831, 28832; MetaNetX MNXR100209.
- D-Glucarate [periplasm] + H+ [periplasm] + 2.10009 Probable galactarate/D-glucarate transporter GudP [cytosol] → D-Glucarate [cytosol] + H+ [cytosol] + flux forward coupling for R_GLCRt2rpp [cytosol]. D-glucarate transport via proton symport, reversible (periplasm) (iso1), encoded by gudP. MetaNetX MNXR100221.
- D-Glucarate [cytosol] + H+ [cytosol] + 2.10009 Probable galactarate/D-glucarate transporter GudP [cytosol] → D-Glucarate [periplasm] + H+ [periplasm] + flux reverse coupling for R_GLCRt2rpp [cytosol]. D-glucarate transport via proton symport, reversible (periplasm) (rev) (iso1), encoded by gudP. MetaNetX MNXR100221.
- D-Glucarate [periplasm] + H+ [periplasm] + 2.0944 Probable galactarate/D-glucarate transporter GarP [cytosol] → D-Glucarate [cytosol] + H+ [cytosol] + flux forward coupling for R_GLCRt2rpp [cytosol]. D-glucarate transport via proton symport, reversible (periplasm) (iso2), encoded by garP. MetaNetX MNXR100221.
- D-Glucarate [cytosol] + H+ [cytosol] + 2.0944 Probable galactarate/D-glucarate transporter GarP [cytosol] → D-Glucarate [periplasm] + H+ [periplasm] + flux reverse coupling for R_GLCRt2rpp [cytosol]. D-glucarate transport via proton symport, reversible (periplasm) (rev) (iso2), encoded by garP. MetaNetX MNXR100221.
- D-Glucuronate [periplasm] + H+ [periplasm] + 2.00393 Hexuronate transporter [cytosol] → D-Glucuronate [cytosol] + H+ [cytosol] + flux forward coupling for R_GLCURt2rpp [cytosol]. D-glucuronate transport via proton symport, reversible (periplasm) (iso1), encoded by exuT. Rhea 28955, 28956; MetaNetX MNXR100234.
- D-Glucuronate [cytosol] + H+ [cytosol] + 2.00393 Hexuronate transporter [cytosol] → D-Glucuronate [periplasm] + H+ [periplasm] + flux reverse coupling for R_GLCURt2rpp [cytosol]. D-glucuronate transport via proton symport, reversible (periplasm) (rev) (iso1), encoded by exuT. Rhea 28955, 28956; MetaNetX MNXR100234.
- D-Glucuronate [periplasm] + H+ [periplasm] + 1.43885 2-keto-3-deoxygluconate permease [cytosol] → D-Glucuronate [cytosol] + H+ [cytosol] + flux forward coupling for R_GLCURt2rpp [cytosol]. D-glucuronate transport via proton symport, reversible (periplasm) (iso2), encoded by kdgT. Rhea 28955, 28956; MetaNetX MNXR100234.
- D-Glucuronate [cytosol] + H+ [cytosol] + 1.43885 2-keto-3-deoxygluconate permease [cytosol] → D-Glucuronate [periplasm] + H+ [periplasm] + flux reverse coupling for R_GLCURt2rpp [cytosol]. D-glucuronate transport via proton symport, reversible (periplasm) (rev) (iso2), encoded by kdgT. Rhea 28955, 28956; MetaNetX MNXR100234.
- H+ [periplasm] + D-Lactate [periplasm] + 2.51795 Glycolate permease GlcA [cytosol] → H+ [cytosol] + D-Lactate [cytosol] + flux forward coupling for R_D_LACt2pp [cytosol]. D-lactate transport via proton symport (periplasm) (iso1), encoded by glcA. MetaNetX MNXR97838.
- H+ [cytosol] + D-Lactate [cytosol] + 2.51795 Glycolate permease GlcA [cytosol] → H+ [periplasm] + D-Lactate [periplasm] + flux reverse coupling for R_D_LACt2pp [cytosol]. D-lactate transport via proton symport (periplasm) (rev) (iso1), encoded by glcA. MetaNetX MNXR97838.
- H+ [periplasm] + D-Lactate [periplasm] + 2.52855 L-lactate permease [cytosol] → H+ [cytosol] + D-Lactate [cytosol] + flux forward coupling for R_D_LACt2pp [cytosol]. D-lactate transport via proton symport (periplasm) (iso2), encoded by lldP. MetaNetX MNXR97838.
- H+ [cytosol] + D-Lactate [cytosol] + 2.52855 L-lactate permease [cytosol] → H+ [periplasm] + D-Lactate [periplasm] + flux reverse coupling for R_D_LACt2pp [cytosol]. D-lactate transport via proton symport (periplasm) (rev) (iso2), encoded by lldP. MetaNetX MNXR97838.